beta-Alanine metabolism in Pseudomonas syringae pv. tomato (strain DC3000)
Subsystem of Path2Models BMID000000140383, a genome-scale metabolic model of Pseudomonas syringae pv. tomato (strain DC3000). It holds 11 reactions and 17 genes.
The model assigns no subsystems; reactions are grouped by the KEGG pathway of their KEGG reaction, so a group may be only a fragment of its pathway. Arrows are two-way because the pipeline did not curate directions.

- 2 H(+) + H2O + N-carbamoyl-beta-alaninate ⇌ CO(2) + beta-alanine zwitterion + NH4(+) in the intracellular. N-Carbamoyl-beta-alanine amidohydrolase (EC 3.5.1.6), encoded by PSPTO_RS16480.
- 3-oxopropanoate + L-alanine zwitterion ⇌ beta-alanine zwitterion + pyruvate in the intracellular. L-Alanine:3-oxopropanoate aminotransferase (EC 2.6.1.18), encoded by aptA or gabT.
- 3-oxopropanoate + L-glutamate ⇌ beta-alanine zwitterion + 2-oxoglutarate in the intracellular. beta-alanine:2-oxoglutarate aminotransferase (EC 2.6.1.19, 2.6.1.55), encoded by gabT or aptA.
- H(+) + diphosphate(3-) + AMP + (R)-pantothenate ⇌ beta-alanine zwitterion + ATP + (R)-pantoate in the intracellular. (R)-Pantoate:beta-alanine ligase (AMP-forming) (EC 6.3.2.1), encoded by panC.
- H2O + 3-ammoniopropanal + NAD(+) ⇌ 2 H(+) + NADH(2-) + beta-alanine zwitterion in the intracellular. 3-aminopropanal:NAD+ oxidoreductase (EC 1.2.1.-, 1.2.1.19, 1.2.1.3, 1.2.1.5, 1.2.1.8), encoded by exaC or amaB or PSPTO_RS18835.
- H2O + 4-ammoniobutanal + NAD(+) ⇌ 2 H(+) + NADH(2-) + 4-aminobutanoate in the intracellular. 4-aminobutanal:NAD+ 1-oxidoreductase (EC 1.2.1.-, 1.2.1.19, 1.2.1.3), encoded by PSPTO_RS00505 or exaC or amaB or PSPTO_RS18835.
- CoA + 3-oxopropanoate + NAD(+) ⇌ NADH(2-) + CO(2) + acetyl-CoA(4-) in the intracellular. 3-Oxopropanoate:NAD+ oxidoreductase (decarboxylating, CoA-acetylating) (EC 1.2.1.-, 1.2.1.18, 1.2.1.27), encoded by PSPTO_RS04075 or PSPTO_RS04140 or PSPTO_RS18090.
- CO(2) + acetyl-CoA(4-) + NADPH ⇌ CoA + 3-oxopropanoate + NADP(+) in the intracellular. 3-Oxopropanoate:NADP+ oxidoreductase (decarboxylating, CoA-acetylating) (EC 1.2.1.-, 1.2.1.18), encoded by PSPTO_RS04075 or PSPTO_RS04140 or PSPTO_RS18090.
- H(+) + 5'-S-methyl-5'-thioadenosine + spermine(4+) ⇌ spermidine(3+) + S-adenosylmethioninaminium in the intracellular. S-adenosylmethioninamine:spermidine 3-aminopropyltransferase (EC 2.5.1.16, 2.5.1.22), encoded by speE.
- H(+) + propionyl-CoA(4-) + FAD ⇌ H(+) + FADH2 + acryloyl-CoA(4-) in the intracellular. Propanoyl-CoA:(acceptor) 2,3-oxidoreductase (EC 1.3.8.7, 1.3.99.3), encoded by PSPTO_RS14195.
- H2O + acryloyl-CoA(4-) ⇌ 3-hydroxypropanoyl-CoA(4-) in the intracellular. 3-Hydroxypropionyl-CoA hydro-lyase (EC 4.2.1.116, 4.2.1.17), encoded by PSPTO_RS10695 or PSPTO_RS14060 or PSPTO_RS16345 or fadB.

Genes: PSPTO_RS16480, PSPTO_RS00505, exaC, amaB, PSPTO_RS18835, speE, PSPTO_RS14195, PSPTO_RS10695, PSPTO_RS14060, PSPTO_RS16345, fadB, PSPTO_RS04075, PSPTO_RS04140, PSPTO_RS18090, aptA, gabT, panC